YK0002 (franciscozorrilla/melanie_screen_GEMs): Purine and Pyrimidine Biosynthesis
Organism: an organism or community that the file does not name
23 reactions and 22 genes.
The model file names no subsystems; reactions are grouped by the subsystem or pathway that their identifiers have in BiGG, VMH, KEGG or MetaCyc, so a group may be only a fragment of its pathway.

- 5-amino-1-(5-phospho-D-ribosyl)imidazole + ATP + Bicarbonate → 5-phosphoribosyl-5-carboxyaminoimidazole + ADP + H+ + Phosphate in the cytosol. Phosphoribosylaminoimidazole carboxylase (EC 6.3.4.18), encoded by NZ_CP030105_1_1891 or NZ_CP030105_1_2757.
- 5-amino-1-(5-phospho-D-ribosyl)imidazole-4-carboxylate ⇌ 5-phosphoribosyl-5-carboxyaminoimidazole in the cytosol. Phosphoribosylaminoimidazole carboxylase (mutase rxn) (EC 5.4.99.18), encoded by NZ_CP030105_1_1892 or NZ_CP030105_1_2757.
- L-Aspartate + Carbamoyl phosphate → N-Carbamoyl-L-aspartate + H+ + Phosphate in the cytosol. Aspartate carbamoyltransferase (EC 2.1.3.2), encoded by NZ_CP030105_1_1872.
- (S)-Dihydroorotate + H2O ⇌ N-Carbamoyl-L-aspartate + H+ in the cytosol. Dihydroorotase (EC 3.5.2.3), encoded by NZ_CP030105_1_1871.
- ATP + L-Glutamine + H2O + UTP → ADP + CTP + L-Glutamate + 2 H+ + Phosphate in the cytosol. CTP synthase (glutamine) (EC 6.3.4.2), encoded by NZ_CP030105_1_86.
- (S)-Dihydroorotate + O2 → Hydrogen peroxide + Orotate in the cytosol. Dihydoorotic acid dehydrogenase  irreversible (EC 1.3.99.11), encoded by NZ_CP030105_1_1868.
- Orotidine 5'-phosphate + Diphosphate ⇌ Orotate + 5-Phospho-alpha-D-ribose 1-diphosphate in the cytosol. Orotate phosphoribosyltransferase (EC 2.4.2.10), encoded by NZ_CP030105_1_1866.
- L-Glutamine + H2O + 5-Phospho-alpha-D-ribose 1-diphosphate → L-Glutamate + Diphosphate + 5-Phospho-beta-D-ribosylamine in the cytosol. Glutamine phosphoribosyldiphosphate amidotransferase (EC 2.4.2.14), encoded by NZ_CP030105_1_1886.
- ATP + Glycine + 5-Phospho-beta-D-ribosylamine ⇌ ADP + N1-(5-Phospho-D-ribosyl)glycinamide + H+ + Phosphate in the cytosol. Phosphoribosylglycinamide synthase (EC 6.3.4.13), encoded by NZ_CP030105_1_1882.
- 10-Formyltetrahydrofolate + N1-(5-Phospho-D-ribosyl)glycinamide ⇌ N2-Formyl-N1-(5-phospho-D-ribosyl)glycinamide + H+ + 5,6,7,8-Tetrahydrofolate in the cytosol. Phosphoribosylglycinamide formyltransferase (EC 2.1.2.2), encoded by NZ_CP030105_1_1884.
- ATP + N2-Formyl-N1-(5-phospho-D-ribosyl)glycinamide + L-Glutamine + H2O → ADP + 2-(Formamido)-N1-(5-phospho-D-ribosyl)acetamidine + L-Glutamate + H+ + Phosphate in the cytosol. Phosphoribosylformylglycinamidine synthase (EC 6.3.5.3), encoded by NZ_CP030105_1_1888.
- 10-Formyltetrahydrofolate + 5-Amino-1-(5-Phospho-D-ribosyl)imidazole-4-carboxamide ⇌ 5-Formamido-1-(5-phospho-D-ribosyl)imidazole-4-carboxamide + 5,6,7,8-Tetrahydrofolate in the cytosol. Phosphoribosylaminoimidazolecarboxamide formyltransferase (EC 2.1.2.3), encoded by NZ_CP030105_1_1883.
- H2O + IMP ⇌ 5-Formamido-1-(5-phospho-D-ribosyl)imidazole-4-carboxamide in the cytosol. IMP cyclohydrolase (EC 3.5.4.10), encoded by NZ_CP030105_1_1883.
- H+ + Orotidine 5'-phosphate → CO2 + UMP in the cytosol. Orotidine-5'-phosphate decarboxylase (EC 4.1.1.23), encoded by NZ_CP030105_1_1867.
- 5-amino-1-(5-phospho-D-ribosyl)imidazole-4-carboxylate + L-Aspartate + ATP → (S)-2-[5-Amino-1-(5-phospho-D-ribosyl)imidazole-4-carboxamido]succinate + ADP + H+ + Phosphate in the cytosol. Phosphoribosylaminoimidazolesuccinocarboxamide synthase (EC 6.3.2.6), encoded by NZ_CP030105_1_1890.
- (S)-2-[5-Amino-1-(5-phospho-D-ribosyl)imidazole-4-carboxamido]succinate ⇌ 5-Amino-1-(5-Phospho-D-ribosyl)imidazole-4-carboxamide + Fumarate in the cytosol. Adenylosuccinate lyase (EC 4.3.2.2), encoded by NZ_CP030105_1_2339.
- N6-(1,2-Dicarboxyethyl)-AMP ⇌ AMP + Fumarate in the cytosol. Adenylsuccinate lyase (EC 4.3.2.2), encoded by NZ_CP030105_1_2339.
- L-Aspartate + GTP + IMP → N6-(1,2-Dicarboxyethyl)-AMP + GDP + 2 H+ + Phosphate in the cytosol. Adenylosuccinate synthase (EC 6.3.4.4), encoded by NZ_CP030105_1_2340.
- DATP + GMP ⇌ DADP + GDP in the cytosol. Guanylate kinase  GMPdATP (EC 2.7.4.8), encoded by NZ_CP030105_1_985.
- GMP + 2 H+ + Nicotinamide adenine dinucleotide phosphate - reduced → IMP + Nicotinamide adenine dinucleotide phosphate + Ammonium in the cytosol. GMP reductase (EC 1.7.1.7), encoded by NZ_CP030105_1_2341.
- H2O + IMP + Nicotinamide adenine dinucleotide → H+ + Nicotinamide adenine dinucleotide - reduced + Xanthosine 5'-phosphate in the cytosol. IMP dehydrogenase (EC 1.1.1.205), encoded by NZ_CP030105_1_2278.
- ATP + Ammonium + Xanthosine 5'-phosphate → AMP + GMP + 2 H+ + Diphosphate in the cytosol. GMP synthase (EC 6.3.5.2), encoded by NZ_CP030105_1_2732.
- ATP + L-Glutamine + H2O + Xanthosine 5'-phosphate → AMP + L-Glutamate + GMP + 2 H+ + Diphosphate in the cytosol. GMP synthase (EC 6.3.5.2), encoded by NZ_CP030105_1_2732 or NZ_CP030105_1_398.